# Cardiolipin Biosynthesis CL(18:4(6Z,9Z,12Z,15Z)/20:2(11Z,14Z)/20:5(5Z,8Z,11Z,14Z,17Z)/20:3(11Z,14Z,17Z)) (SMP0329535)

Organism: Mus musculus
Category: Metabolite Pathway / Metabolic

## Description
Cardiolipin (CL) is an important component of the inner mitochondrial membrane where it constitutes about 20% of the total lipid composition. It is essential for the optimal function of numerous enzymes that are involved in mitochondrial energy metabolism (Wikipedia). Cardiolipin biosynthesis occurs mainly in the mitochondria, but there also exists an alternative synthesis route for CDP-diacylglycerol that takes place in the endoplasmic reticulum. This second route may supplement this pathway. All membrane-localized enzymes are coloured dark green in the image. First, dihydroxyacetone phosphate (or glycerone phosphate) from glycolysis is used by the cytosolic enzyme glycerol-3-phosphate dehydrogenase [NAD(+)] to synthesize sn-glycerol 3-phosphate. Second, the mitochondrial outer membrane enzyme glycerol-3-phosphate acyltransferase esterifies an acyl-group to the sn-1 position of sn-glycerol 3-phosphate to form 1-acyl-sn-glycerol 3-phosphate (lysophosphatidic acid or LPA). Third, the enzyme 1-acyl-sn-glycerol-3-phosphate acyltransferase converts LPA into phosphatidic acid (PA or 1,2-diacyl-sn-glycerol 3-phosphate) by esterifying an acyl-group to the sn-2 position of the glycerol backbone. PA is then transferred to the inner mitochondrial membrane to continue cardiolipin synthesis. Fourth, magnesium-dependent phosphatidate cytidylyltransferase catalyzes the conversion of PA into CDP-diacylglycerol. Fifth, CDP-diacylglycerol--glycerol-3-phosphate 3-phosphatidyltransferase synthesizes phosphatidylglycerophosphate (PGP). Sixth, phosphatidylglycerophosphatase and protein-tyrosine phosphatase dephosphorylates PGP to form phosphatidylglycerol (PG). Last, cardiolipin synthase catalyzes the synthesis of cardiolipin by transferring a phosphatidyl group from a second CDP-diacylglycerol to PG. It requires a divalent metal cation cofactor.

## Reactions among these elements
1. Dihydroxyacetone phosphate + NADH => Glycerol 3-phosphate + NAD; enzyme: Glycerol-3-phosphate dehydrogenase [NAD(+)], cytoplasmic (Gpd1)
2. Stearidonoyl-CoA + Glycerol 3-phosphate => Coenzyme A + LysoPA(18:4(6Z,9Z,12Z,15Z)/0:0); enzyme: Glycerol-3-phosphate acyltransferase (Gpam)
3. LysoPA(18:4(6Z,9Z,12Z,15Z)/0:0) + Eicosadienoyl-CoA => Coenzyme A + PA(18:4(6Z,9Z,12Z,15Z)/20:2(11Z,14Z)); enzyme: 1-Acyl-sn-glycerol-3-phosphate acyltransferase epsilon

## Proteins
Glycerol-3-phosphate dehydrogenase [NAD(+)], cytoplasmic (Gpd1, P13707); Glycerol-3-phosphate dehydrogenase [NAD(+)], cytoplasmic (Gpd1, Q5DTS5); 1-Acyl-sn-glycerol-3-phosphate acyltransferase epsilon (Agpat5, Q9D1E8); 1-acyl-sn-glycerol-3-phosphate acyltransferase epsilon (Agpat5, Q8CGN6); Phosphatidate cytidylyltransferase 2 (Cds2, Q99L43); Phosphatidate cytidylyltransferase 2 (Cds2, Q6NSU1); CDP-diacylglycerol--glycerol-3-phosphate 3-phosphatidyltransferase, mitochondrial (Pgs1, Q8BHF7); CDP-diacylglycerol--glycerol-3-phosphate 3-phosphatidyltransferase, mitochondrial (Pgs1, Q8R4R7); Phosphatidylglycerophosphatase and protein-tyrosine phosphatase 1 (Ptpmt1, Q66GT5); Phosphatidylglycerophosphatase and protein-tyrosine phosphatase 1 (Ptpmt1, Q9D622); Glycerol-3-phosphate acyltransferase; Cardiolipin synthase

## Genes in the diagram
Gpam, Crls1

## Metabolites
Coenzyme A; Cytidine monophosphate; Cytidine triphosphate; Dihydroxyacetone phosphate; Eicosadienoyl-CoA; Glycerol 3-phosphate; Hydrogen Ion; LysoPA(18:4(6Z,9Z,12Z,15Z)/0:0); NAD; NADH; PA(18:4(6Z,9Z,12Z,15Z)/20:2(11Z,14Z)); PG(16:0/16:0); Phosphate; Pyrophosphate; Stearidonoyl-CoA; Water

## References
PMID 3027100, PMID 3755721, PMID 3015943, PMID 1721057, PMID 16682971, PMID 16141072